# Nucleotide metabolism - Allofrancisella inopinata
KEGG pathway aii01232
Organism: Allofrancisella inopinata (Prokaryotes > Bacteria > other Gammaproteobacteria > Allofrancisella)
The steps and any description are KEGG's general ones. This genome's genes are matched to them by orthology.
Class: Pathway map

Deoxyribonucleotide biosynthesis, ADP/GDP/CDP/UDP => dATP/dGTP/dCTP/dUTP (module M00053, complete in this genome)
1. ADP => dADP. dADP + Thioredoxin disulfide + H2O <=> Thioredoxin + ADP (R02017, EC 1.17.4.1). Catalysed by ribonucleoside-diphosphate reductase alpha chain: E4K63_03575; ribonucleoside-diphosphate reductase beta chain: E4K63_03565.
2. dADP <=> dATP. ATP + dADP <=> ADP + dATP (R01137, EC 2.7.4.6). Catalysed by nucleoside-diphosphate kinase: E4K63_07020.
3. New starting compound: GDP => dGDP. dGDP + Thioredoxin disulfide + H2O <=> GDP + Thioredoxin (R02019, EC 1.17.4.1). Catalysed by ribonucleoside-diphosphate reductase alpha chain: E4K63_03575; ribonucleoside-diphosphate reductase beta chain: E4K63_03565.
4. dGDP <=> dGTP. ATP + dGDP <=> ADP + dGTP (R01857, EC 2.7.4.6). Catalysed by nucleoside-diphosphate kinase: E4K63_07020.
5. New starting compound: CDP => dCDP. dCDP + Thioredoxin disulfide + H2O <=> Thioredoxin + CDP (R02024, EC 1.17.4.1). Catalysed by ribonucleoside-diphosphate reductase alpha chain: E4K63_03575; ribonucleoside-diphosphate reductase beta chain: E4K63_03565.
6. dCDP <=> dCTP. ATP + dCDP <=> ADP + dCTP (R02326, EC 2.7.4.6). Catalysed by nucleoside-diphosphate kinase: E4K63_07020.
7. New starting compound: UDP <=> dUDP. dUDP + Thioredoxin disulfide + H2O <=> Thioredoxin + UDP (R02018, EC 1.17.4.1). Catalysed by ribonucleoside-diphosphate reductase alpha chain: E4K63_03575; ribonucleoside-diphosphate reductase beta chain: E4K63_03565.
8. dUDP <=> dUTP. ATP + dUDP <=> ADP + dUTP (R02331, EC 2.7.4.6). Catalysed by nucleoside-diphosphate kinase: E4K63_07020.

Pyrimidine deoxyribonucleotide biosynthesis, UDP => dTTP (module M00938, complete in this genome)
1. UDP <=> dUDP. Reaction R02018 (E4K63_03575, E4K63_03565), as in step 7 of module M00053.
2. dUDP <=> dUTP. Reaction R02331 (E4K63_07020), as in step 8 of module M00053.
3. dUTP => dUMP. dUTP + H2O <=> dUMP + Diphosphate (R02100, EC 3.6.1.23). Catalysed by dUTP diphosphatase: E4K63_07210.
4. dUMP => dTMP. dUMP + 5,10-Methylenetetrahydrofolate <=> Dihydrofolate + dTMP (R02101, EC 2.1.1.45). Catalysed by thymidylate synthase: E4K63_04730.
5. dTMP => dTDP. ATP + dTMP <=> ADP + dTDP (R02094, EC 2.7.4.9). Catalysed by dTMP kinase: E4K63_01185.
6. dTDP <=> dTTP. ATP + dTDP <=> ADP + dTTP (R02093, EC 2.7.4.6). Catalysed by nucleoside-diphosphate kinase: E4K63_07020.

Guanine ribonucleotide biosynthesis, IMP => GDP,GTP (module M00050, complete in this genome)
1. IMP => Xanthosine 5'-phosphate. IMP + NAD+ + H2O <=> Xanthosine 5'-phosphate + NADH + H+ (R01130, EC 1.1.1.205). Catalysed by IMP dehydrogenase: guaB (E4K63_05365).
2. Xanthosine 5'-phosphate => GMP. ATP + Xanthosine 5'-phosphate + Ammonia <=> AMP + Diphosphate + GMP (R01230, EC 6.3.5.2). Catalysed by GMP synthase (glutamine-hydrolysing): guaA (E4K63_04380). Alternatively: ATP + Xanthosine 5'-phosphate + L-Glutamine + H2O <=> AMP + Diphosphate + GMP + L-Glutamate (R01231, EC 6.3.5.2). Catalysed by GMP synthase (glutamine-hydrolysing): guaA.
3. GMP <=> GDP. ATP + GMP <=> ADP + GDP (R00332, EC 2.7.4.8). Catalysed by guanylate kinase: E4K63_04775.
4. GDP <=> GTP. ATP + GDP <=> ADP + GTP (R00330, EC 2.7.4.6). Catalysed by nucleoside-diphosphate kinase: E4K63_07020.

Pyrimidine ribonucleotide biosynthesis, UMP => UDP/UTP,CDP/CTP (module M00052, complete in this genome)
1. UMP <=> UDP. ATP + UMP <=> ADP + UDP (R00158, EC 2.7.4.22). Catalysed by uridylate kinase: E4K63_07230.
2. UDP <=> UTP. ATP + UDP <=> ADP + UTP (R00156, EC 2.7.4.6). Catalysed by nucleoside-diphosphate kinase: E4K63_07020.
3. UTP => CTP. ATP + UTP + Ammonia <=> ADP + Orthophosphate + CTP (R00571, EC 6.3.4.2). Catalysed by CTP synthase: E4K63_07025. Alternatively: ATP + UTP + L-Glutamine + H2O <=> ADP + Orthophosphate + CTP + L-Glutamate (R00573, EC 6.3.4.2). Catalysed by CTP synthase: E4K63_07025.
4. CTP <=> CDP. ATP + CDP <=> ADP + CTP (R00570, EC 2.7.4.6). Catalysed by nucleoside-diphosphate kinase: E4K63_07020.

Adenine ribonucleotide biosynthesis, IMP => ADP,ATP (module M00049, complete in this genome)
1. IMP => N6-(1,2-Dicarboxyethyl)-AMP. GTP + IMP + L-Aspartate <=> GDP + Orthophosphate + N6-(1,2-Dicarboxyethyl)-AMP (R01135, EC 6.3.4.4). Catalysed by adenylosuccinate synthase: E4K63_07370.
2. N6-(1,2-Dicarboxyethyl)-AMP => AMP. N6-(1,2-Dicarboxyethyl)-AMP <=> Fumarate + AMP (R01083, EC 4.3.2.2). Catalysed by adenylosuccinate lyase: E4K63_00595.
3. AMP <=> ADP. ATP + AMP <=> 2 ADP (R00127, EC 2.7.4.3). Catalysed by adenylate kinase: E4K63_03885.
4. ADP <=> ATP. ATP + NDP <=> ADP + Nucleoside triphosphate (R00331, EC 2.7.4.6). Catalysed by nucleoside-diphosphate kinase: E4K63_07020.

Adenine ribonucleotide degradation, AMP => Urate (module M00958, partly present)
1. AMP => IMP. Reaction R00181. No gene is listed for this step.
2. IMP => Inosine. IMP + H2O <=> Inosine + Orthophosphate (R01126, EC 3.1.3.5). Catalysed by 5'-nucleotidase / UDP-sugar diphosphatase: E4K63_05230.
3. From the substrate of step 1: AMP => Adenosine. AMP + H2O <=> Adenosine + Orthophosphate (R00183, EC 3.1.3.5). Catalysed by 5'-nucleotidase / UDP-sugar diphosphatase: E4K63_05230.
4. Adenosine => Inosine. Adenosine + H2O <=> Inosine + Ammonia (R01560, EC 3.5.4.4). Catalysed by adenosine deaminase: add (E4K63_04230); purine-nucleoside/S-methyl-5'-thioadenosine phosphorylase / adenosine deaminase: pgeF (E4K63_03360).
5. Inosine <=> Hypoxanthine. Inosine + Orthophosphate <=> Hypoxanthine + alpha-D-Ribose 1-phosphate (R01863, EC 2.4.2.1). Catalysed by purine-nucleoside phosphorylase: deoD (E4K63_05330); purine-nucleoside/S-methyl-5'-thioadenosine phosphorylase / adenosine deaminase: pgeF.
6. Hypoxanthine => Xanthine. Reaction R01768 or R01769. No gene is listed for this step.
7. Xanthine => Urate. Reaction R02103 or R02107. No gene is listed for this step.

Guanine ribonucleotide degradation, GMP => Urate (module M00959, partly present)
1. GMP => Guanosine. GMP + H2O <=> Guanosine + Orthophosphate (R01227, EC 3.1.3.5). Catalysed by 5'-nucleotidase / UDP-sugar diphosphatase: E4K63_05230.
2. Guanosine <=> Guanine. Guanosine + Orthophosphate <=> Guanine + alpha-D-Ribose 1-phosphate (R02147, EC 2.4.2.1). Catalysed by purine-nucleoside phosphorylase: deoD; purine-nucleoside/S-methyl-5'-thioadenosine phosphorylase / adenosine deaminase: pgeF.
3. Guanine => Xanthine. Guanine + H2O <=> Xanthine + Ammonia (R01676, EC 3.5.4.3). Catalysed by guanine deaminase: guaD (E4K63_05755).
4. Xanthine => Urate. Reaction R02103 or R02107. No gene is listed for this step.

Further reactions
* Adenine <=> AMP. AMP + Diphosphate <=> Adenine + 5-Phospho-alpha-D-ribose 1-diphosphate (R00190, EC 2.4.2.7). Catalysed by adenine phosphoribosyltransferase: E4K63_07815.
* Hypoxanthine => IMP. IMP + Diphosphate <=> Hypoxanthine + 5-Phospho-alpha-D-ribose 1-diphosphate (R01132, EC 2.4.2.8). Catalysed by hypoxanthine phosphoribosyltransferase: hpt (E4K63_07365).
* dGTP => Deoxyguanosine. dGTP + H2O <=> Deoxyguanosine + Triphosphate (R01856, EC 3.1.5.1). Catalysed by dGTPase: dgt (E4K63_05575).
* dGMP => Deoxyguanosine. dGMP + H2O <=> Deoxyguanosine + Orthophosphate (R01968, EC 3.1.3.5). Catalysed by 5'-nucleotidase / UDP-sugar diphosphatase: E4K63_05230.
* Deoxyguanosine <=> Guanine. Deoxyguanosine + Orthophosphate <=> Guanine + 2-Deoxy-D-ribose 1-phosphate (R01969, EC 2.4.2.1). Catalysed by purine-nucleoside phosphorylase: deoD.
* Guanine => GMP. GMP + Diphosphate <=> Guanine + 5-Phospho-alpha-D-ribose 1-diphosphate (R01229, EC 2.4.2.8). Catalysed by hypoxanthine phosphoribosyltransferase: hpt.
* dGMP <=> dGDP. ATP + dGMP <=> ADP + dGDP (R02090, EC 2.7.4.8). Catalysed by guanylate kinase: E4K63_04775.
* Cytosine => Uracil. Cytosine + H2O <=> Uracil + Ammonia (R00974, EC 3.5.4.1). Catalysed by cytosine/creatinine deaminase: E4K63_03410.
* Uracil => UMP. UMP + Diphosphate <=> Uracil + 5-Phospho-alpha-D-ribose 1-diphosphate (R00966, EC 2.4.2.9). Catalysed by uracil phosphoribosyltransferase: E4K63_05860.
* UMP => Uridine. UMP + H2O <=> Uridine + Orthophosphate (R00963, EC 3.1.3.5). Catalysed by 5'-nucleotidase / UDP-sugar diphosphatase: E4K63_05230.
* Uridine => UMP. ATP + Uridine <=> ADP + UMP (R00964, EC 2.7.1.48). Catalysed by uridine kinase: E4K63_02730.
* Uridine => UMP. GTP + Uridine <=> GDP + UMP (R00968, EC 2.7.1.48). Catalysed by uridine kinase: E4K63_02730.
* Uridine <=> Uracil. Uridine + Orthophosphate <=> Uracil + alpha-D-Ribose 1-phosphate (R01876, EC 2.4.2.3). Catalysed by uridine phosphorylase: E4K63_05410.
* CMP => Cytidine. CMP + H2O <=> Cytidine + Orthophosphate (R00511, EC 3.1.3.5). Catalysed by 5'-nucleotidase / UDP-sugar diphosphatase: E4K63_05230.
* Cytidine => CMP. ATP + Cytidine <=> ADP + CMP (R00513, EC 2.7.1.48). Catalysed by uridine kinase: E4K63_02730.
* CMP <=> CDP. ATP + CMP <=> ADP + CDP (R00512, EC 2.7.4.25). Catalysed by CMP/dCMP kinase: E4K63_04940.
* Cytidine => CMP. GTP + Cytidine <=> GDP + CMP (R00517, EC 2.7.1.48). Catalysed by uridine kinase: E4K63_02730.
* dUMP => dUDP. ATP + dUMP <=> ADP + dUDP (R02098, EC 2.7.4.9). Catalysed by dTMP kinase: E4K63_01185.
* dUMP => Deoxyuridine. dUMP + H2O <=> Deoxyuridine + Orthophosphate (R02102, EC 3.1.3.5). Catalysed by 5'-nucleotidase / UDP-sugar diphosphatase: E4K63_05230.
* Deoxyuridine => dUMP. ATP + Deoxyuridine <=> ADP + dUMP (R02099, EC 2.7.1.21). Catalysed by thymidine kinase: E4K63_04610.
* dCMP => Deoxycytidine. dCMP + H2O <=> Deoxycytidine + Orthophosphate (R01664, EC 3.1.3.5). Catalysed by 5'-nucleotidase / UDP-sugar diphosphatase: E4K63_05230.
* dCMP <=> dCDP. ATP + dCMP <=> ADP + dCDP (R01665, EC 2.7.4.25). Catalysed by CMP/dCMP kinase: E4K63_04940.
* dCTP => dUTP. dCTP + H2O <=> dUTP + Ammonia (R02325, EC 3.5.4.13). Catalysed by dCTP deaminase: E4K63_04145.
* dTMP => Thymidine. dTMP + H2O <=> Thymidine + Orthophosphate (R01569, EC 3.1.3.5). Catalysed by 5'-nucleotidase / UDP-sugar diphosphatase: E4K63_05230.
* Thymidine => dTMP. ATP + Thymidine <=> ADP + dTMP (R01567, EC 2.7.1.21). Catalysed by thymidine kinase: E4K63_04610.
* Adenosine <=> Adenine. Adenosine + Orthophosphate <=> Adenine + alpha-D-Ribose 1-phosphate (R01561, EC 2.4.2.1). Catalysed by purine-nucleoside phosphorylase: deoD; purine-nucleoside/S-methyl-5'-thioadenosine phosphorylase / adenosine deaminase: pgeF.
* Xanthine => Xanthosine 5'-phosphate. Xanthosine 5'-phosphate + Diphosphate <=> Xanthine + 5-Phospho-alpha-D-ribose 1-diphosphate (R02142, EC 2.4.2.8). Catalysed by hypoxanthine phosphoribosyltransferase: hpt.
* Xanthosine 5'-phosphate => Xanthosine. Xanthosine 5'-phosphate + H2O <=> Xanthosine + Orthophosphate (R02719, EC 3.1.3.5). Catalysed by 5'-nucleotidase / UDP-sugar diphosphatase: E4K63_05230.
* Xanthosine <=> Xanthine. Xanthosine + Orthophosphate <=> Xanthine + alpha-D-Ribose 1-phosphate (R02297, EC 2.4.2.1). Catalysed by purine-nucleoside phosphorylase: deoD.
* XTP => Xanthosine 5'-phosphate. XTP + H2O <=> Xanthosine 5'-phosphate + Diphosphate (R02720, EC 3.6.1.66). Catalysed by XTP/dITP diphosphohydrolase: rdgB (E4K63_06275).
* dIDP <=> dITP. ATP + dIDP <=> ADP + dITP (R03530, EC 2.7.4.6). Catalysed by nucleoside-diphosphate kinase: E4K63_07020.
* dITP => 2'-Deoxyinosine 5'-phosphate. dITP + H2O <=> 2'-Deoxyinosine 5'-phosphate + Diphosphate (R03531, EC 3.6.1.66). Catalysed by XTP/dITP diphosphohydrolase: rdgB.
* 2'-Deoxyinosine 5'-phosphate => Deoxyinosine. 2'-Deoxyinosine 5'-phosphate + H2O <=> Deoxyinosine + Orthophosphate (R12958, EC 3.1.3.5). Catalysed by 5'-nucleotidase / UDP-sugar diphosphatase: E4K63_05230.
* Deoxyinosine <=> Hypoxanthine. Deoxyinosine + Orthophosphate <=> Hypoxanthine + 2-Deoxy-D-ribose 1-phosphate (R02748, EC 2.4.2.1). Catalysed by purine-nucleoside phosphorylase: deoD.
* IDP <=> ITP. ATP + IDP <=> ADP + ITP (R00722, EC 2.7.4.6). Catalysed by nucleoside-diphosphate kinase: E4K63_07020.
* dAMP <=> dADP. ATP + dAMP <=> ADP + dADP (R01547, EC 2.7.4.3). Catalysed by adenylate kinase: E4K63_03885.
* dAMP => Deoxyadenosine. dAMP + H2O <=> Deoxyadenosine + Orthophosphate (R02088, EC 3.1.3.5). Catalysed by 5'-nucleotidase / UDP-sugar diphosphatase: E4K63_05230.
* Deoxyadenosine => Deoxyinosine. Deoxyadenosine + H2O <=> Deoxyinosine + Ammonia (R02556, EC 3.5.4.4). Catalysed by adenosine deaminase: add.
* Deoxyadenosine <=> Adenine. Deoxyadenosine + Orthophosphate <=> Adenine + 2-Deoxy-D-ribose 1-phosphate (R02557, EC 2.4.2.1). Catalysed by purine-nucleoside phosphorylase: deoD.

Modules complete in this genome
* Adenine ribonucleotide biosynthesis, IMP => ADP,ATP (M00049)
* Guanine ribonucleotide biosynthesis, IMP => GDP,GTP (M00050)
* Pyrimidine ribonucleotide biosynthesis, UMP => UDP/UTP,CDP/CTP (M00052)
* Deoxyribonucleotide biosynthesis, ADP/GDP/CDP/UDP => dATP/dGTP/dCTP/dUTP (M00053)
* Pyrimidine deoxyribonucleotide biosynthesis, UDP => dTTP (M00938)
